# Homologous recombination - Aquimarina sp. AD10
KEGG pathway aqd03440
Organism: Aquimarina sp. AD10 (Prokaryotes > Bacteria > Bacteroidota > Aquimarina)
Derived from the reference map by orthology, which does not show that the pathway is active here.
Only part of this genome's gene assignments is listed here.
Class: Genetic Information Processing > Replication and repair

## Genes
* ruvC (D1816_19535): crossover junction endodeoxyribonuclease RuvC [K01159; EC 3.1.21.10]
* dnaB (D1816_09005): replicative DNA helicase [K02314; EC 5.6.2.3]
* dnaG (D1816_11605): DNA primase [K02316; EC 2.7.7.101]
* D1816_13035: DNA polymerase I [K02335; EC 2.7.7.7]
* D1816_19680: DNA polymerase III subunit alpha [K02337; EC 2.7.7.7]
* dnaN (D1816_01140): DNA polymerase III subunit beta [K02338; EC 2.7.7.7]
* holA (D1816_02820): DNA polymerase III subunit delta [K02340; EC 2.7.7.7]
* D1816_16350: DNA polymerase III subunit delta' [K02341; EC 2.7.7.7]
* D1816_12275: DNA polymerase III subunit epsilon [K02342; EC 2.7.7.7]
* D1816_13620: 3'-5' exonuclease [K02342; EC 2.7.7.7]
* D1816_24260: 3'-5' exonuclease [K02342; EC 2.7.7.7]
* D1816_25280: exonuclease [K02342; EC 2.7.7.7]
* D1816_05190: DNA polymerase III subunit gamma/tau [K02343; EC 2.7.7.7]
* ssb (D1816_18065): single-stranded DNA-binding protein [K03111]
* ssb (D1816_19410): single-stranded DNA-binding protein [K03111]
* ssb (D1816_21495): single-stranded DNA-binding protein [K03111]
* topB (D1816_00645): DNA topoisomerase III [K03169; EC 5.6.2.1]
* ruvA (D1816_12830): Holliday junction branch migration protein RuvA [K03550]
* ruvB (D1816_12905): Holliday junction branch migration DNA helicase RuvB [K03551; EC 5.6.2.4]
* recA (D1816_15560): recombinase RecA [K03553]
* D1816_17895: RecX family transcriptional regulator [K03565]
* recO (D1816_14925): DNA repair protein RecO [K03584]
* recF (D1816_08890): DNA replication and repair protein RecF [K03629]
* recN (D1816_25230): DNA repair protein RecN [K03631]
* recQ (D1816_05880): DNA helicase RecQ [K03654; EC 5.6.2.4]
* D1816_06410: RecQ family ATP-dependent DNA helicase [K03654; EC 5.6.2.4]
* recQ (D1816_09860): DNA helicase RecQ [K03654; EC 5.6.2.4]
* recG (D1816_02715): ATP-dependent DNA helicase RecG [K03655; EC 5.6.2.4]
* D1816_02785: ATP-dependent DNA helicase [K03657; EC 5.6.2.4]
* priA (D1816_06520): primosomal protein N' [K04066; EC 5.6.2.4]
* recR (D1816_24185): recombination protein RecR [K06187]
* recJ (D1816_17185): single-stranded-DNA-specific exonuclease RecJ [K07462; EC 3.1.-.-]
